dTDP-4-O-demethyl-beta-L-noviose biosynthesis in Phenylobacterium zucineum
Subsystem of Phenylobacterium-zucineum (paromita98/RECONSTRUCTION-OF-GENOME-SCALE-METABOLIC-MODEL), a genome-scale metabolic model of Phenylobacterium zucineum. It holds 3 reactions and 2 genes.

- Glucose-1-phosphate + TTP <=> PPi + dTDPglucose in the cytosol. dTTP:alpha-D-glucose-1-phosphate thymidylyltransferase (EC 2.7.7.24), encoded by NC_011144_1_3745952_3746815.
- dTDPglucose => H2O + dTDP-4-oxo-6-deoxy-D-glucose in the cytosol. dTDPglucose 4,6-hydro-lyase (EC 4.2.1.46), encoded by NC_011144_1_3743992_3745023.
- dTDP-4-oxo-6-deoxy-D-glucose <=> dTDP-4-oxo-L-rhamnose in the cytosol. dTDP-4-dehydro-6-deoxy-D-glucose 3,5-epimerase (EC 5.1.3.13), no gene assigned.

Genes: NC_011144_1_3745952_3746815, NC_011144_1_3743992_3745023